Cardiolipin Biosynthesis CL(18:1(9Z)/20:2(11Z,14Z)/22:5(7Z,10Z,13Z,16Z,19Z)/18:2(9Z,12Z)) (SMP0215316, PW217009)

Organism: Homo sapiens
Category: Metabolite Pathway / Metabolic

Description:
Cardiolipin (CL) is an important component of the inner mitochondrial membrane where it constitutes about 20% of the total lipid composition. It is essential for the optimal function of numerous enzymes that are involved in mitochondrial energy metabolism (Wikipedia). Cardiolipin biosynthesis occurs mainly in the mitochondria, but there also exists an alternative synthesis route for CDP-diacylglycerol that takes place in the endoplasmic reticulum. This second route may supplement this pathway. All membrane-localized enzymes are coloured dark green in the image. First, dihydroxyacetone phosphate (or glycerone phosphate) from glycolysis is used by the cytosolic enzyme glycerol-3-phosphate dehydrogenase [NAD(+)] to synthesize sn-glycerol 3-phosphate. Second, the mitochondrial outer membrane enzyme glycerol-3-phosphate acyltransferase esterifies an acyl-group to the sn-1 position of sn-glycerol 3-phosphate to form 1-acyl-sn-glycerol 3-phosphate (lysophosphatidic acid or LPA). Third, the enzyme 1-acyl-sn-glycerol-3-phosphate acyltransferase converts LPA into phosphatidic acid (PA or 1,2-diacyl-sn-glycerol 3-phosphate) by esterifying an acyl-group to the sn-2 position of the glycerol backbone. PA is then transferred to the inner mitochondrial membrane to continue cardiolipin synthesis. Fourth, magnesium-dependent phosphatidate cytidylyltransferase catalyzes the conversion of PA into CDP-diacylglycerol. Fifth, CDP-diacylglycerol--glycerol-3-phosphate 3-phosphatidyltransferase synthesizes phosphatidylglycerophosphate (PGP). Sixth, phosphatidylglycerophosphatase and protein-tyrosine phosphatase dephosphorylates PGP to form phosphatidylglycerol (PG). Last, cardiolipin synthase catalyzes the synthesis of cardiolipin by transferring a phosphatidyl group from a second CDP-diacylglycerol to PG. It requires a divalent metal cation cofactor.

Reactions among these elements:
1. Dihydroxyacetone phosphate + NADH => Glycerol 3-phosphate + NAD; enzyme: Glycerol-3-phosphate dehydrogenase [NAD(+)], cytoplasmic (GPD1)
2. Oleoyl-CoA + Glycerol 3-phosphate => Coenzyme A + LysoPA(18:1(9Z)/0:0); enzyme: Glycerol-3-phosphate acyltransferase (GPAM), glycerol-3-phosphate acyltransferase
3. LysoPA(18:1(9Z)/0:0) + Eicosadienoyl-CoA => Coenzyme A + PA(18:1(9Z)/20:2(11Z,14Z)); enzyme: 1-Acyl-sn-glycerol-3-phosphate acyltransferase epsilon

Proteins:
Glycerol-3-phosphate dehydrogenase [NAD(+)], cytoplasmic (GPD1, P21695); 1-Acyl-sn-glycerol-3-phosphate acyltransferase epsilon (AGPAT5, Q9NUQ2); Phosphatidate cytidylyltransferase 2 (CDS2, O95674); CDP-diacylglycerol--glycerol-3-phosphate 3-phosphatidyltransferase, mitochondrial (PGS1, Q32NB8); Phosphatidylglycerophosphatase and protein-tyrosine phosphatase 1 (PTPMT1, Q8WUK0); Cardiolipin synthase (CRLS1, Q9UJA2); Glycerol-3-phosphate acyltransferase

Genes in the diagram:
GPAM

Metabolites:
CDP-DG(22:5(7Z,10Z,13Z,16Z,19Z)/18:2(9Z,12Z)); Coenzyme A; Cytidine monophosphate; Cytidine triphosphate; Dihydroxyacetone phosphate; Eicosadienoyl-CoA; Glycerol 3-phosphate; Hydrogen Ion; LysoPA(18:1(9Z)/0:0); NAD; NADH; Oleoyl-CoA; PA(18:1(9Z)/20:2(11Z,14Z)); PG(16:0/16:0); Phosphate; Pyrophosphate; Water

References:
PMID 16678169, PMID 21173190, PMID 22409430, PMID 18238778, PMID 16460752, PMID 24549054, PMID 7772607, PMID 14702039, PMID 17974005